Metabolic pathways - Rahnella aquatilis CIP 78.65 = ATCC 33071 (part 10 of 10)
KEGG pathway raq01100
Organism: Rahnella aquatilis CIP 78.65 = ATCC 33071 (Prokaryotes > Bacteria > Enterobacteria > Rahnella)
The steps and any description are KEGG's general ones. This genome's genes are matched to them by orthology.

## Further reactions
- Nicotinamide D-ribonucleotide <=> NAD+. ATP + Nicotinamide D-ribonucleotide <=> Diphosphate + NAD+ (R00137, EC 2.7.7.1, 2.7.7.18). Catalysed by nicotinate-nucleotide adenylyltransferase: Rahaq2_3241; HTH-type transcriptional regulator, transcriptional repressor of NAD biosynthesis genes: Rahaq2_3912.
- Nicotinamide D-ribonucleotide <=> Nicotinate D-ribonucleotide. Nicotinamide D-ribonucleotide + H2O <=> Nicotinate D-ribonucleotide + Ammonia (R02322, EC 3.5.1.42). Catalysed by nicotinamide-nucleotide amidase: Rahaq2_0715.
- Nicotinamide-beta-riboside <=> Nicotinamide D-ribonucleotide. ATP + Nicotinamide-beta-riboside <=> ADP + Nicotinamide D-ribonucleotide (R02324, EC 2.7.1.22). Catalysed by HTH-type transcriptional regulator, transcriptional repressor of NAD biosynthesis genes: Rahaq2_3912.
- L-Rhamnose <=> L-Rhamnulose (R02437, EC 5.3.1.14). Catalysed by L-rhamnose isomerase: Rahaq2_3946.
- L-Rhamnulose <=> L-Rhamnulose 1-phosphate. ATP + L-Rhamnulose <=> ADP + L-Rhamnulose 1-phosphate (R03014, EC 2.7.1.5). Catalysed by rhamnulokinase: Rahaq2_3945.
- L-Rhamnulose 1-phosphate <=> Glycerone phosphate. L-Rhamnulose 1-phosphate <=> Glycerone phosphate + (S)-Lactaldehyde (R02263, EC 4.1.2.19). Catalysed by rhamnulose-1-phosphate aldolase: Rahaq2_3947.
- 2,4-Diketo-3-deoxy-L-fuconate <=> (S)-Lactate. 2,4-Diketo-3-deoxy-L-fuconate + H2O <=> (S)-Lactate + Pyruvate (R10691, EC 3.7.1.26). Catalysed by 2,4-didehydro-3-deoxy-L-rhamnonate hydrolase: Rahaq2_4617.
- Deoxycytidine <=> Deoxyuridine. Deoxycytidine + H2O <=> Deoxyuridine + Ammonia (R02485, EC 3.5.4.5). Catalysed by cytidine deaminase: Rahaq2_1480.
- Deoxyuridine <=> dUMP. ATP + Deoxyuridine <=> ADP + dUMP (R02099, EC 2.7.1.21). Catalysed by thymidine kinase: Rahaq2_2032.
- Deoxyuridine <=> dUMP. dUMP + H2O <=> Deoxyuridine + Orthophosphate (R02102, EC 3.1.3.5, 3.1.3.89). Catalysed by 5'-nucleotidase: Rahaq2_3218; 5'/3'-nucleotidase: Rahaq2_0700; 5'-deoxynucleotidase: Rahaq2_1331.
- Deoxyuridine <=> Uracil. Deoxyuridine + Orthophosphate <=> Uracil + 2-Deoxy-D-ribose 1-phosphate (R02484, EC 2.4.2.3, 2.4.2.4, 2.4.2.1). Catalysed by uridine phosphorylase: Rahaq2_4282; thymidine phosphorylase: Rahaq2_3920; purine-nucleoside phosphorylase: Rahaq2_3918.
- (R)-Lactaldehyde <=> Methylglyoxal. (R)-Lactaldehyde + NAD+ <=> Methylglyoxal + NADH + H+ (R02527, EC 1.1.1.79). Catalysed by glyoxylate/hydroxypyruvate reductase: Rahaq2_1772.
- (R)-S-Lactoylglutathione <=> Methylglyoxal. (R)-S-Lactoylglutathione <=> Glutathione + Methylglyoxal (R02530, EC 4.4.1.5). Catalysed by lactoylglutathione lyase: Rahaq2_2810.
- Mannitol <=> D-Mannitol 1-phosphate. Protein N(pi)-phospho-L-histidine + Mannitol <=> Protein histidine + D-Mannitol 1-phosphate (R02704, EC 2.7.1.197). Catalysed by mannitol PTS system EIIA component: Rahaq2_0028; mannitol PTS system EIICBA or EIICB component: Rahaq2_0029, Rahaq2_0036.
- beta-D-Fructose 6-phosphate <=> alpha-D-Glucose 6-phosphate. alpha-D-Glucose 6-phosphate <=> beta-D-Fructose 6-phosphate (R02740, EC 5.3.1.9). Catalysed by glucose-6-phosphate isomerase: Rahaq2_4202.
- 2-Deoxy-D-ribose 1-phosphate <=> 2-Deoxy-D-ribose 5-phosphate (R02749, EC 5.4.2.7). Catalysed by phosphopentomutase: Rahaq2_3919.
- 2-Deoxy-D-ribose 5-phosphate <=> D-Glyceraldehyde 3-phosphate. 2-Deoxy-D-ribose 5-phosphate <=> D-Glyceraldehyde 3-phosphate + Acetaldehyde (R01066, EC 4.1.2.4). Catalysed by deoxyribose-phosphate aldolase: Rahaq2_3921.
- 2-Deoxy-D-ribose 5-phosphate <=> Deoxyribose. 2-Deoxy-D-ribose 5-phosphate + ADP <=> Deoxyribose + ATP (R02750, EC 2.7.1.15). Catalysed by ribokinase: Rahaq2_3565, Rahaq2_4522.
- 3-Oxoacyl-[acyl-carrier protein] <=> (3R)-3-Hydroxyacyl-[acyl-carrier protein]. (3R)-3-Hydroxyacyl-[acyl-carrier protein] + NADP+ <=> 3-Oxoacyl-[acyl-carrier protein] + NADPH + H+ (R02767, EC 1.1.1.100). Catalysed by 3-oxoacyl-[acyl-carrier protein] reductase: Rahaq2_0065, Rahaq2_0978, Rahaq2_1980, Rahaq2_2213, Rahaq2_2977, Rahaq2_4158, Rahaq2_4185.
- (3R)-3-Hydroxyacyl-[acyl-carrier protein] <=> trans-2,3-Dehydroacyl-[acyl-carrier protein]. (3R)-3-Hydroxyacyl-[acyl-carrier protein] <=> trans-2,3-Dehydroacyl-[acyl-carrier protein] + H2O (R10208, EC 4.2.1.59). Catalysed by 3-hydroxyacyl-[acyl-carrier protein] dehydratase / trans-2-decenoyl-[acyl-carrier protein] isomerase: Rahaq2_1605; 3-hydroxyacyl-[acyl-carrier-protein] dehydratase: Rahaq2_0937.
- UDP-N-acetylmuramoyl-L-alanine <=> UDP-N-acetylmuramoyl-L-alanyl-D-glutamate. ATP + UDP-N-acetylmuramoyl-L-alanine + D-Glutamate <=> ADP + Orthophosphate + UDP-N-acetylmuramoyl-L-alanyl-D-glutamate (R02783, EC 6.3.2.9). Catalysed by UDP-N-acetylmuramoylalanine--D-glutamate ligase: Rahaq2_3828.
- UDP-N-acetylmuramoyl-L-alanyl-gamma-D-glutamyl-L-lysine <=> UDPMurNAc(oyl-L-Ala-D-gamma-Glu-L-Lys-D-Ala-D-Ala). ATP + UDP-N-acetylmuramoyl-L-alanyl-gamma-D-glutamyl-L-lysine + D-Alanyl-D-alanine <=> ADP + Orthophosphate + UDPMurNAc(oyl-L-Ala-D-gamma-Glu-L-Lys-D-Ala-D-Ala) (R04573, EC 6.3.2.10). Catalysed by UDP-N-acetylmuramoyl-tripeptide--D-alanyl-D-alanine ligase: Rahaq2_3830.
- UDPMurNAc(oyl-L-Ala-D-gamma-Glu-L-Lys-D-Ala-D-Ala) <=> MurAc(oyl-L-Ala-D-gamma-Glu-L-Lys-D-Ala-D-Ala)-diphospho-undecaprenol. UDPMurNAc(oyl-L-Ala-D-gamma-Glu-L-Lys-D-Ala-D-Ala) + di-trans,poly-cis-Undecaprenyl phosphate <=> UMP + MurAc(oyl-L-Ala-D-gamma-Glu-L-Lys-D-Ala-D-Ala)-diphospho-undecaprenol (R05629, EC 2.7.8.13). Catalysed by phospho-N-acetylmuramoyl-pentapeptide-transferase: Rahaq2_3829.
- MurAc(oyl-L-Ala-D-gamma-Glu-L-Lys-D-Ala-D-Ala)-diphospho-undecaprenol <=> Undecaprenyl-diphospho-N-acetylmuramoyl-(N-acetylglucosamine)-L-alanyl-gamma-D-glutamyl-L-lysyl-D-alanyl-D-alanine. MurAc(oyl-L-Ala-D-gamma-Glu-L-Lys-D-Ala-D-Ala)-diphospho-undecaprenol + UDP-N-acetyl-alpha-D-glucosamine <=> Undecaprenyl-diphospho-N-acetylmuramoyl-(N-acetylglucosamine)-L-alanyl-gamma-D-glutamyl-L-lysyl-D-alanyl-D-alanine + UDP (R05662, EC 2.4.1.227). Catalysed by UDP-N-acetylglucosamine--N-acetylmuramyl-(pentapeptide) pyrophosphoryl-undecaprenol N-acetylglucosamine transferase: Rahaq2_3826.
- XTP <=> Xanthosine 5'-phosphate. XTP + H2O <=> Xanthosine 5'-phosphate + Diphosphate (R02720, EC 3.6.1.66). Catalysed by XTP/dITP diphosphohydrolase: Rahaq2_3631.
- Pantetheine <=> Pantetheine 4'-phosphate. ATP + Pantetheine <=> ADP + Pantetheine 4'-phosphate (R02971, EC 2.7.1.33). Catalysed by type I pantothenate kinase: Rahaq2_4256.
- UDP-N-acetylmuramoyl-L-alanine <=> UDP-N-acetylmuramate. ATP + UDP-N-acetylmuramate + L-Alanine <=> ADP + Orthophosphate + UDP-N-acetylmuramoyl-L-alanine (R03193, EC 6.3.2.8). Catalysed by UDP-N-acetylmuramate--alanine ligase: Rahaq2_3825.
- O-Acetyl-L-homoserine <=> L-Cystathionine. O-Acetyl-L-homoserine + L-Cysteine <=> L-Cystathionine + Acetate (R03217, EC 2.5.1.48). Catalysed by cystathionine gamma-synthase: Rahaq2_4423.
- L-Hydroxylysine <=> 5-Phosphooxy-L-lysine. GTP + L-Hydroxylysine <=> GDP + 5-Phosphooxy-L-lysine (R03378, EC 2.7.1.81). Catalysed by hydroxylysine kinase: Rahaq2_4715.
- 2-Carboxy-2,5-dihydro-5-oxofuran-2-acetate <=> 2-Oxo-2,3-dihydrofuran-5-acetate. 2-Carboxy-2,5-dihydro-5-oxofuran-2-acetate <=> 2-Oxo-2,3-dihydrofuran-5-acetate + CO2 (R03470, EC 4.1.1.44). Catalysed by 4-carboxymuconolactone decarboxylase: Rahaq2_1245, Rahaq2_2733.
- 2',3'-Cyclic AMP <=> 3'-AMP. 2',3'-Cyclic AMP + H2O <=> 3'-AMP (R03537, EC 3.1.4.16). Catalysed by 2',3'-cyclic-nucleotide 2'-phosphodiesterase / 3'-nucleotidase: Rahaq2_0475.
- 3'-AMP <=> Adenosine. 3'-AMP + H2O <=> Adenosine + Orthophosphate (R01562, EC 3.1.3.6). Catalysed by 2',3'-cyclic-nucleotide 2'-phosphodiesterase / 3'-nucleotidase: Rahaq2_0475; 5'/3'-nucleotidase: Rahaq2_0700.
- 2',3'-Cyclic UMP <=> 3'-UMP. 2',3'-Cyclic UMP + H2O <=> 3'-UMP (R03538, EC 3.1.4.16). Catalysed by 2',3'-cyclic-nucleotide 2'-phosphodiesterase / 3'-nucleotidase: Rahaq2_0475.
- 3'-UMP <=> Uridine. 3'-UMP + H2O <=> Uridine + Orthophosphate (R01877, EC 3.1.3.6). Catalysed by 2',3'-cyclic-nucleotide 2'-phosphodiesterase / 3'-nucleotidase: Rahaq2_0475; 5'/3'-nucleotidase: Rahaq2_0700.
- Carbamate <=> Carbamoyl phosphate. ATP + Carbamate <=> ADP + Carbamoyl phosphate (R01395, EC 2.7.2.2, 6.3.5.5). Catalysed by carbamate kinase: Rahaq2_0323, Rahaq2_4002; carbamoyl-phosphate synthase large subunit: Rahaq2_3872; carbamoyl-phosphate synthase small subunit: Rahaq2_3873.
- D-Allose <=> D-Allose 6-phosphate. ATP + D-Allose <=> ADP + D-Allose 6-phosphate (R03576, EC 2.7.1.55). Catalysed by allose kinase: Rahaq2_3566.
- D-Allulose 6-phosphate <=> D-Fructose 6-phosphate (R09031, EC 5.1.3.-). Catalysed by D-allulose-6-phosphate 3-epimerase: Rahaq2_3567.
- L-Selenocysteine <=> L-Alanine + Hydrogen selenide. L-Selenocysteine + Reduced acceptor <=> Hydrogen selenide + L-Alanine + Acceptor (R03599, EC 4.4.1.16). Catalysed by cysteine desulfurase / selenocysteine lyase: Rahaq2_2826.
- Selenophosphoric acid <=> L-Selenocysteinyl-tRNA(Sec). L-Seryl-tRNA(Sec) + Selenophosphoric acid <=> L-Selenocysteinyl-tRNA(Sec) + Orthophosphate (R08219, EC 2.9.1.1). Catalysed by L-seryl-tRNA(Ser) seleniumtransferase: Rahaq2_4089.
- Linoleate <=> Phosphatidylcholine. Phosphatidylcholine + H2O <=> 1-Acyl-sn-glycero-3-phosphocholine + Linoleate (R07064, EC 3.1.1.4). Catalysed by phospholipase A1/A2: Rahaq2_4342.
- Glutaminyl-tRNA <=> L-Glutamine. ATP + L-Glutamine + tRNA(Gln) <=> AMP + Diphosphate + Glutaminyl-tRNA (R03652, EC 6.1.1.18). Catalysed by glutaminyl-tRNA synthetase: Rahaq2_3212.
- 2-Dehydro-3-deoxy-L-fuconate <=> L-Fuconate. L-Fuconate <=> 2-Dehydro-3-deoxy-L-fuconate + H2O (R03688, EC 4.2.1.68). Catalysed by L-fuconate dehydratase: Rahaq2_4618.
- Phylloquinone <=> Phylloquinol. Phylloquinone + NADH + H+ <=> Phylloquinol + NAD+ (R03816, EC 1.6.5.2). Catalysed by NAD(P)H dehydrogenase (quinone): Rahaq2_1128; NAD(P)H dehydrogenase (quinone): Rahaq2_2126; NAD(P)H dehydrogenase (quinone): Rahaq2_4637.
- 2',3'-Cyclic CMP <=> 3'-CMP. 2',3'-Cyclic CMP + H2O <=> 3'-CMP (R03929, EC 3.1.4.16). Catalysed by 2',3'-cyclic-nucleotide 2'-phosphodiesterase / 3'-nucleotidase: Rahaq2_0475.
- 3'-CMP <=> Cytidine. 3'-CMP + H2O <=> Cytidine + Orthophosphate (R02370, EC 3.1.3.6). Catalysed by 2',3'-cyclic-nucleotide 2'-phosphodiesterase / 3'-nucleotidase: Rahaq2_0475; 5'/3'-nucleotidase: Rahaq2_0700.
- 3-Hydroxyisovaleryl-CoA <=> 3-Methylcrotonyl-CoA. 3-Hydroxyisovaleryl-CoA <=> 3-Methylcrotonyl-CoA + H2O (R04137, EC 4.2.1.17). Catalysed by 3-hydroxyacyl-CoA dehydrogenase / enoyl-CoA hydratase / 3-hydroxybutyryl-CoA epimerase: Rahaq2_1281; 3-hydroxyacyl-CoA dehydrogenase / enoyl-CoA hydratase / 3-hydroxybutyryl-CoA epimerase / enoyl-CoA isomerase: Rahaq2_4267.
- alpha-D-Galactosyl-(1->4)-beta-D-galactosyl-(1->4)-beta-D-glucosyl-(1<->1)-ceramide <=> Lactosylceramide. alpha-D-Galactosyl-(1->4)-beta-D-galactosyl-(1->4)-beta-D-glucosyl-(1<->1)-ceramide + H2O <=> D-Galactose + Lactosylceramide (R03618, EC 3.2.1.22). Catalysed by alpha-galactosidase: Rahaq2_0019.
- (2S,3S)-3-Hydroxy-2-methylbutanoyl-CoA <=> 2-Methylacetoacetyl-CoA. (2S,3S)-3-Hydroxy-2-methylbutanoyl-CoA + NAD+ <=> 2-Methylacetoacetyl-CoA + NADH + H+ (R04203, EC 1.1.1.35). Catalysed by 3-hydroxyacyl-CoA dehydrogenase / enoyl-CoA hydratase / 3-hydroxybutyryl-CoA epimerase: Rahaq2_1281; 3-hydroxyacyl-CoA dehydrogenase / enoyl-CoA hydratase / 3-hydroxybutyryl-CoA epimerase / enoyl-CoA isomerase: Rahaq2_4267.
- (2S,3S)-3-Hydroxy-2-methylbutanoyl-CoA <=> 2-Methylbut-2-enoyl-CoA. (2S,3S)-3-Hydroxy-2-methylbutanoyl-CoA <=> 2-Methylbut-2-enoyl-CoA + H2O (R04204, EC 4.2.1.17). Catalysed by 3-hydroxyacyl-CoA dehydrogenase / enoyl-CoA hydratase / 3-hydroxybutyryl-CoA epimerase: Rahaq2_1281; 3-hydroxyacyl-CoA dehydrogenase / enoyl-CoA hydratase / 3-hydroxybutyryl-CoA epimerase / enoyl-CoA isomerase: Rahaq2_4267.
- 4-Hydroxyphenylethanol <=> 4-Hydroxyphenylacetaldehyde. 4-Hydroxyphenylethanol + NAD+ <=> 4-Hydroxyphenylacetaldehyde + NADH + H+ (R04304, EC 1.1.1.90). Catalysed by aryl-alcohol dehydrogenase: Rahaq2_3077.
- L-Selenocysteine <=> L-Selenocystathionine. O-Phosphorylhomoserine + L-Selenocysteine <=> L-Selenocystathionine + Orthophosphate (R04944, EC 2.5.1.48). Catalysed by cystathionine gamma-synthase: Rahaq2_4423.
- L-Selenocystathionine <=> Selenohomocysteine. L-Selenocystathionine + H2O <=> Selenohomocysteine + Ammonia + Pyruvate (R04941, EC 4.4.1.13). Catalysed by cysteine-S-conjugate beta-lyase: Rahaq2_0666; cysteine-S-conjugate beta-lyase: Rahaq2_1784, Rahaq2_1972, Rahaq2_2291.
- Selenohomocysteine <=> L-Selenomethionine. Selenohomocysteine + 5-Methyltetrahydropteroyltri-L-glutamate <=> L-Selenomethionine + Tetrahydropteroyltri-L-glutamate (R09365, EC 2.1.1.13, 2.1.1.14). Catalysed by 5-methyltetrahydrofolate--homocysteine methyltransferase: Rahaq2_4215; 5-methyltetrahydropteroyltriglutamate--homocysteine methyltransferase: Rahaq2_4292, Rahaq2_4625.
- L-Selenomethionine <=> Methaneselenol. L-Selenomethionine + H2O <=> Methaneselenol + Ammonia + 2-Oxobutanoate (R04770, EC 4.4.1.11). Catalysed by methionine-gamma-lyase: Rahaq2_0234.
- L-Selenomethionine <=> Selenomethionyl-tRNA(Met). ATP + L-Selenomethionine + tRNA(Met) <=> AMP + Diphosphate + Selenomethionyl-tRNA(Met) (R04773, EC 6.1.1.10). Catalysed by methionyl-tRNA synthetase: Rahaq2_1823.
- L-Selenocysteine <=> L-Selenocystathionine. O-Succinyl-L-homoserine + L-Selenocysteine <=> L-Selenocystathionine + Succinate (R04946, EC 2.5.1.48). Catalysed by cystathionine gamma-synthase: Rahaq2_4423.
- 2',3'-Cyclic GMP <=> Guanosine 3'-phosphate. 2',3'-Cyclic GMP + H2O <=> Guanosine 3'-phosphate (R05135, EC 3.1.4.16). Catalysed by 2',3'-cyclic-nucleotide 2'-phosphodiesterase / 3'-nucleotidase: Rahaq2_0475.
- Guanosine 3'-phosphate <=> Guanosine. Guanosine 3'-phosphate + H2O <=> Guanosine + Orthophosphate (R02148, EC 3.1.3.6). Catalysed by 2',3'-cyclic-nucleotide 2'-phosphodiesterase / 3'-nucleotidase: Rahaq2_0475; 5'/3'-nucleotidase: Rahaq2_0700.
- trans-3-Chloroallyl aldehyde <=> trans-3-Chloro-2-propene-1-ol. trans-3-Chloro-2-propene-1-ol + NAD+ <=> trans-3-Chloroallyl aldehyde + NADH + H+ (R05233, EC 1.1.1.1). Catalysed by S-(hydroxymethyl)glutathione dehydrogenase / alcohol dehydrogenase: Rahaq2_1468; acetaldehyde dehydrogenase / alcohol dehydrogenase: Rahaq2_2033; alcohol dehydrogenase, propanol-preferring: Rahaq2_2894; alcohol dehydrogenase: Rahaq2_3948.
- cis-3-Chloroallyl aldehyde <=> cis-3-Chloro-2-propene-1-ol. cis-3-Chloro-2-propene-1-ol + NAD+ <=> cis-3-Chloroallyl aldehyde + NADH + H+ (R05234, EC 1.1.1.1). Catalysed by S-(hydroxymethyl)glutathione dehydrogenase / alcohol dehydrogenase: Rahaq2_1468; acetaldehyde dehydrogenase / alcohol dehydrogenase: Rahaq2_2033; alcohol dehydrogenase, propanol-preferring: Rahaq2_2894; alcohol dehydrogenase: Rahaq2_3948.
- cis-2-Chloro-4-carboxymethylenebut-2-en-1,4-olide <=> 2-Chloromaleylacetate. cis-2-Chloro-4-carboxymethylenebut-2-en-1,4-olide + H2O <=> 2-Chloromaleylacetate (R05511, EC 3.1.1.45). Catalysed by carboxymethylenebutenolidase: Rahaq2_4284.
- D-Galactarate <=> 5-Dehydro-4-deoxy-D-glucarate. D-Galactarate <=> 5-Dehydro-4-deoxy-D-glucarate + H2O (R05608, EC 4.2.1.42). Catalysed by galactarate dehydratase: Rahaq2_0672.
- Reduced riboflavin <=> Riboflavin. Reduced riboflavin + NADP+ <=> Riboflavin + NADPH + H+ (R05707, EC 1.5.1.41). Catalysed by NAD(P)H-flavin reductase: Rahaq2_4269.
- D-Sorbitol <=> Sorbitol 6-phosphate. Protein N(pi)-phospho-L-histidine + D-Sorbitol <=> Protein histidine + Sorbitol 6-phosphate (R05820, EC 2.7.1.198). Catalysed by glucitol/sorbitol PTS system EIIA component: Rahaq2_3776; glucitol/sorbitol PTS system EIIB component: Rahaq2_3777; glucitol/sorbitol PTS system EIIC component: Rahaq2_3778.
- Sorbitol 6-phosphate <=> Sorbose 1-phosphate. Sorbitol 6-phosphate + NADP+ <=> Sorbose 1-phosphate + NADPH + H+ (R03234, EC 1.1.1.-). Catalysed by L-sorbose 1-phosphate reductase: Rahaq2_0030.
- Sorbitol 6-phosphate <=> D-Fructose 6-phosphate. Sorbitol 6-phosphate + NAD+ <=> D-Fructose 6-phosphate + NADH + H+ (R07133, EC 1.1.1.140). Catalysed by sorbitol-6-phosphate 2-dehydrogenase: Rahaq2_3775.
- L-Allothreonine <=> Glycine. L-Allothreonine <=> Glycine + Acetaldehyde (R06171, EC 4.1.2.48). Catalysed by threonine aldolase: Rahaq2_1491.
- 1-(1-Alkenyl)-sn-glycero-3-phosphoethanolamine <=> O-1-Alk-1-enyl-2-acyl-sn-glycero-3-phosphoethanolamine. O-1-Alk-1-enyl-2-acyl-sn-glycero-3-phosphoethanolamine + H2O <=> 1-(1-Alkenyl)-sn-glycero-3-phosphoethanolamine + Carboxylate (R07379, EC 3.1.1.4). Catalysed by phospholipase A1/A2: Rahaq2_4342.
- (R)-Lipoate <=> Lipoyl-AMP. ATP + (R)-Lipoate <=> Diphosphate + Lipoyl-AMP (R07770, EC 6.3.1.20). Catalysed by lipoate---protein ligase: Rahaq2_2845.
- 4-Fluoromuconolactone <=> 2-Maleylacetate. 4-Fluoromuconolactone + H2O <=> 2-Maleylacetate + Hydrofluoric acid (R08121, EC 3.1.1.45). Catalysed by carboxymethylenebutenolidase: Rahaq2_4284.
- Ethanol <=> Acetaldehyde. Ethanol + Ubiquinone <=> Acetaldehyde + Ubiquinol (R09479, EC 1.1.5.5). Catalysed by alcohol dehydrogenase (quinone), cytochrome c subunit: Rahaq2_4653.
- Reduced riboflavin <=> Riboflavin. Reduced riboflavin + NAD+ <=> Riboflavin + NADH + H+ (R09750, EC 1.5.1.41). Catalysed by NAD(P)H-flavin reductase: Rahaq2_4269.
- Linamarin <=> Acetone cyanohydrin. Linamarin + H2O <=> Acetone cyanohydrin + beta-D-Glucose (R10040, EC 3.2.1.21). Catalysed by beta-glucosidase: Rahaq2_0584, Rahaq2_2118.
- Biotin sulfoxide <=> Biotin. Biotin sulfoxide + NADPH + H+ <=> Biotin + NADP+ + H2O (R10127, EC 1.-.-.-). Catalysed by biotin/methionine sulfoxide reductase: Rahaq2_0882.
- 2-Dehydro-3-deoxy-L-fuconate <=> 2,4-Diketo-3-deoxy-L-fuconate. 2-Dehydro-3-deoxy-L-fuconate + NAD+ <=> 2,4-Diketo-3-deoxy-L-fuconate + NADH + H+ (R10690, EC 1.1.1.434). Catalysed by 2-dehydro-3-deoxy-L-fuconate 4-dehydrogenase: Rahaq2_4616.
- Propane-1,2-diol <=> Hydroxyacetone. Propane-1,2-diol + NAD+ <=> Hydroxyacetone + NADH + H+ (R10717, EC 1.1.1.6). Catalysed by glycerol dehydrogenase: Rahaq2_2623.
- L-Allothreonine <=> L-2-Amino-3-oxobutanoic acid. L-Allothreonine + NADP+ <=> L-2-Amino-3-oxobutanoic acid + NADPH + H+ (R10851, EC 1.1.1.381). Catalysed by 3-hydroxy acid dehydrogenase / malonic semialdehyde reductase: Rahaq2_2300.
- (S)-2-Aminobutanoate <=> 2-Oxobutanoate. (S)-2-Aminobutanoate + 2-Oxoglutarate <=> 2-Oxobutanoate + L-Glutamate (R10991, EC 2.6.1.42). Catalysed by branched-chain amino acid aminotransferase: Rahaq2_4386.
- (S)-2-Aminobutanoate <=> gamma-L-Glutamyl-L-2-aminobutyrate. ATP + L-Glutamate + (S)-2-Aminobutanoate <=> ADP + Orthophosphate + gamma-L-Glutamyl-L-2-aminobutyrate (R10993, EC 6.3.2.2). Catalysed by glutamate---cysteine ligase: Rahaq2_0728.
- gamma-L-Glutamyl-L-2-aminobutyrate <=> Ophthalmate. ATP + gamma-L-Glutamyl-L-2-aminobutyrate + Glycine <=> ADP + Orthophosphate + Ophthalmate (R10994, EC 6.3.2.3). Catalysed by glutathione synthase: Rahaq2_3623.
- (R)-Lipoate <=> Enzyme N6-(lipoyl)lysine. ATP + (R)-Lipoate + [Lipoyl-carrier protein]-L-lysine <=> Protein N6-(lipoyl)lysine + AMP + Diphosphate (R11143, EC 6.3.1.20). Catalysed by lipoate---protein ligase: Rahaq2_2845.
- Oxamate <=> Oxalate. Oxamate + H2O <=> Oxalate + Ammonia (R11617, EC 3.5.1.126). Catalysed by oxamate amidohydrolase: Rahaq2_0998.
- H. pylori KDO2-lipid IVA <=> Stearoyl-KDO2-lipid IVA. Octadecanoyl-[acyl-carrier protein] + H. pylori KDO2-lipid IVA <=> Stearoyl-KDO2-lipid IVA + Acyl-carrier protein (R12193, EC 2.3.1.-). Catalysed by Kdo2-lipid IVA lauroyltransferase/acyltransferase: Rahaq2_3000.
- Acyl-[acyl-carrier protein] <=> Acyl phosphate. Acyl-[acyl-carrier protein] + Orthophosphate <=> Acyl phosphate + Acyl-carrier protein (R12240, EC 2.3.1.274). Catalysed by phosphate acyltransferase: Rahaq2_2980.
- (R)-Lipoate <=> Lipoylprotein. ATP + (R)-Lipoate + Glycine cleavage system H <=> Lipoylprotein + AMP + Diphosphate (R12433, EC 6.3.1.20). Catalysed by lipoate---protein ligase: Rahaq2_2845.
- Dihydrolipoate <=> Dihydrolipoyl-AMP. ATP + Dihydrolipoate <=> Dihydrolipoyl-AMP + Diphosphate (R12434). Catalysed by lipoate---protein ligase: Rahaq2_2845.
- Daidzin <=> Daidzein. Daidzin + H2O <=> Daidzein + beta-D-Glucose (R13051, EC 3.2.1.21). Catalysed by beta-glucosidase: Rahaq2_0584, Rahaq2_2118.
- beta-L-Fucopyranose <=> L-Fucono-1,5-lactone. beta-L-Fucopyranose + NADP+ <=> L-Fucono-1,5-lactone + NADPH + H+ (R13105, EC 1.1.1.435). Catalysed by L-fucose dehydrogenase: Rahaq2_4620.
- D-Cysteate <=> Pyruvate. D-Cysteate + H2O <=> Pyruvate + HSO3- + Ammonia (R13759). Catalysed by L-cysteate sulfo-lyase: Rahaq2_2422.
- Acyl-[acyl-carrier protein] + Malonyl-[acyl-carrier protein] <=> 3-Oxoacyl-[acyl-carrier protein] + CO2 + Acyl-carrier protein (R02768, EC 2.3.1.179, 2.3.1.41). Catalysed by 3-oxoacyl-[acyl-carrier-protein] synthase I: Rahaq2_0976, Rahaq2_1291; 3-oxoacyl-[acyl-carrier-protein] synthase II: Rahaq2_0062, Rahaq2_0979, Rahaq2_2975, Rahaq2_4485.

## Other genes on the map
- Rahaq2_3174: cyd operon protein YbgT [K00424; EC 7.1.1.7]
- Rahaq2_4535: F0F1-type ATP synthase, alpha subunit [K02108]
- Rahaq2_4537: ATP synthase, F0 subunit b [K02109]
- Rahaq2_4536: ATP synthase, F0 subunit c [K02110]
- Rahaq2_4539: proton translocating ATP synthase, F1 alpha subunit [K02111; EC 7.1.2.2, 7.2.2.1]
- Rahaq2_4541: ATP synthase, F1 beta subunit [K02112; EC 7.1.2.2, 7.2.2.1]
- Rahaq2_4538: ATP synthase, F1 delta subunit [K02113]
- Rahaq2_4542: ATP synthase, F1 epsilon subunit [K02114]
- Rahaq2_4540: ATP synthase, F1 gamma subunit [K02115]
- Rahaq2_3437: cytochrome o ubiquinol oxidase, subunit III [K02299]
- Rahaq2_3438: cytochrome o ubiquinol oxidase subunit IV [K02300]
- Rahaq2_3214: glucosamine-6-phosphate isomerase [K02564; EC 3.5.99.6]
- Rahaq2_4463: lipopolysaccharide heptosyltransferase I [K02841; EC 2.4.99.23]
- Rahaq2_4462: lipopolysaccharide heptosyltransferase II [K02843; EC 2.4.99.24]
- Rahaq2_4469: glycosyltransferase [K02844; EC 2.4.1.-]
- Rahaq2_4468: lipopolysaccharide heptosyltransferase III, putative [K02849; EC 2.4.99.25]
- Rahaq2_1378: cell division protein FtsI/penicillin-binding protein 2 [K03587; EC 3.4.16.4]
- Rahaq2_3832: cell division protein FtsI/penicillin-binding protein 2 [K03587; EC 3.4.16.4]
- Rahaq2_4055: monofunctional biosynthetic peptidoglycan transglycosylase [K03814; EC 2.4.99.28]
- Rahaq2_2962: NADH dehydrogenase, FAD-containing subunit [K03885; EC 1.6.5.9]
- Rahaq2_3746: penicillin-binding protein 1B [K05365; EC 2.4.99.28, 3.4.16.4]
- Rahaq2_0282: penicillin-binding protein, 1A family [K05366; EC 2.4.99.28, 3.4.16.4]
- Rahaq2_0268: penicillin-binding protein 1C [K05367; EC 2.4.99.28]
- Rahaq2_1086: penicillin-binding protein 2 [K05515; EC 3.4.16.4]
- Rahaq2_3244: penicillin-binding protein 2 [K05515; EC 3.4.16.4]
- Rahaq2_2348: D-alanyl-D-alanine carboxypeptidase [K07258; EC 3.4.16.4]
- Rahaq2_2579: D-alanyl-D-alanine carboxypeptidase [K07258; EC 3.4.16.4]
- Rahaq2_3247: D-alanyl-D-alanine carboxypeptidase [K07258; EC 3.4.16.4]
- Rahaq2_0502: D-alanyl-D-alanine carboxypeptidase, serine-type, PBP4 family [K07259; EC 3.4.16.4, 3.4.21.-]
- Rahaq2_0842: D-alanyl-D-alanine carboxypeptidase [K07260; EC 3.4.17.14]
- Rahaq2_4178: family 31 glycosyl hydrolase, alpha-glucosidase [K15922; EC 3.2.1.199]
- Rahaq2_0529: putative lipid carrier protein [K24843]
- Rahaq2_4621: hypothetical protein [K29028; EC 5.1.3.29]
- Rahaq2_2156: 2-keto-4-pentenoate hydratase/2-oxohepta-3-ene-1,7-dioic acid hydratase [K29029; EC 5.3.2.2]
- Rahaq2_2109: glycosyl transferase [K29114; EC 2.4.1.-]

## Modules complete in this genome
- Valine/isoleucine biosynthesis, pyruvate => valine / 2-oxobutanoate => isoleucine (M00019)
- Serine biosynthesis, glycerate-3P => serine (M00020)
- Cysteine biosynthesis, serine => cysteine (M00021)
- Shikimate pathway, phosphoenolpyruvate + erythrose-4P => chorismate (M00022)
- Tryptophan biosynthesis, chorismate => tryptophan (M00023)
- Phenylalanine biosynthesis, chorismate => phenylpyruvate => phenylalanine (M00024)
- Tyrosine biosynthesis, chorismate => HPP => tyrosine (M00025)
- Riboflavin biosynthesis, plants and bacteria, GTP => riboflavin/FMN/FAD (M00125)
- Tetrahydrofolate biosynthesis, GTP => THF (M00126)
- Fumarate reductase, prokaryotes (M00150)
- C10-C20 isoprenoid biosynthesis, bacteria (M00364)
- Histidine biosynthesis, PRPP => histidine (M00026)
- Ornithine biosynthesis, glutamate => ornithine (M00028)
- Thiamine biosynthesis, prokaryotes, AIR (+ DXP/tyrosine) => TMP/TPP (M00127)
- De novo purine biosynthesis, PRPP + glutamine => IMP (M00048)
- Adenine ribonucleotide biosynthesis, IMP => ADP,ATP (M00049)
- Guanine ribonucleotide biosynthesis, IMP => GDP,GTP (M00050)
- De novo pyrimidine biosynthesis, glutamine (+ PRPP) => UMP (M00051)
- Pyrimidine ribonucleotide biosynthesis, UMP => UDP/UTP,CDP/CTP (M00052)
- Deoxyribonucleotide biosynthesis, ADP/GDP/CDP/UDP => dATP/dGTP/dCTP/dUTP (M00053)
- Methionine salvage pathway (M00034)
- beta-Oxidation, acyl-CoA synthesis (M00086)
- KDO2-lipid A biosynthesis, Raetz pathway, LpxL-LpxM type (M00060)
- Glucuronate degradation, glucuronate => pyruvate + glyceraldehyde-3P (M00061)
- CMP-KDO biosynthesis, ribulose-5P => CMP-KDO (M00063)
- ADP-LDmanHep biosynthesis, sedoheptulose-7P => ADP-LDmanHep (M00064)
- Cytochrome bd ubiquinol oxidase (M00153)
- Histidine degradation, histidine => N-formiminoglutamate => glutamate (M00045)
- NADH:quinone oxidoreductase, prokaryotes (M00144)
- Succinate dehydrogenase, prokaryotes (M00149)
- Citrate cycle, first carbon oxidation, oxaloacetate => 2-oxoglutarate (M00010)
- Citrate cycle, second carbon oxidation, 2-oxoglutarate => oxaloacetate (M00011)
- Glyoxylate cycle (M00012)
- Glycolysis, core module involving three-carbon compounds (M00002)
- Gluconeogenesis, oxaloacetate => fructose-6P (M00003)
- Pentose phosphate pathway (Pentose phosphate cycle) (M00004)
- PRPP biosynthesis, ribose-5P => PRPP (M00005)
- Pentose phosphate pathway, oxidative phase, glucose-6P => ribulose-5P (M00006)
- Glycolysis (Embden-Meyerhof pathway), glucose => pyruvate (M00001)
- NAD biosynthesis, aspartate => quinolinate => NAD (M00115)
- Menaquinone biosynthesis, chorismate (+ polyprenyl-PP) => menaquinol (M00116)
- Ubiquinone biosynthesis, prokaryotes, chorismate (+ polyprenyl-PP) => ubiquinol (M00117)
- Glutathione biosynthesis, glutamate => glutathione (M00118)
- Pantothenate biosynthesis, valine/L-aspartate => pantothenate (M00119)
- Pentose phosphate pathway, non-oxidative phase, fructose-6P => ribose-5P (M00007)
- Entner-Doudoroff pathway, glucose-6P => glyceraldehyde-3P + pyruvate (M00008)
- Citrate cycle (TCA cycle, Krebs cycle) (M00009)
- Proline biosynthesis, glutamate => proline (M00015)
- Lysine biosynthesis, succinyl-DAP pathway, aspartate => lysine (M00016)
- Methionine biosynthesis, aspartate => homoserine => methionine (M00017)
- Threonine biosynthesis, aspartate => homoserine => threonine (M00018)
- Coenzyme A biosynthesis, pantothenate => CoA (M00120)
- Heme biosynthesis, plants and bacteria, glutamate => heme (M00121)
- Biotin biosynthesis, pimeloyl-ACP/CoA => biotin (M00123)
- Pyridoxal phosphate biosynthesis, erythrose-4P => pyridoxal-P (M00124)
- C5 isoprenoid biosynthesis, non-mevalonate pathway (M00096)
- Assimilatory sulfate reduction, sulfate => H2S (M00176)
- UDP-Glc biosynthesis, Glc => UDP-Glc (M00549)
- Ascorbate degradation, ascorbate => D-xylulose-5P (M00550)
- Betaine biosynthesis, choline => betaine (M00555)
- Glycine cleavage system (M00621)
- Galactose degradation, Leloir pathway, galactose => alpha-D-glucose-1P (M00632)
- Und-P-alpha-L-Ara4N biosynthesis, UDP-Glc => UDP-L-Ara4FN => Und-P-alpha-L-Ara4N (M00761)
- Cytochrome o ubiquinol oxidase (M00417)
- Assimilatory nitrate reduction, nitrate => ammonia (M00531)
- UDP-Gal biosynthesis, Gal => UDP-Gal (M00554)
- Dissimilatory nitrate reduction, nitrate => ammonia (M00530)
- Trehalose biosynthesis, D-glucose-1P => trehalose (M00565)
- Isoleucine biosynthesis, threonine => 2-oxobutanoate => isoleucine (M00570)
- Galacturonate degradation, bacteria, galacturonate => pyruvate + glyceraldehyde-3P (M00631)
- F-type ATPase, prokaryotes and chloroplasts (M00157)
- Phosphate acetyltransferase-acetate kinase pathway, acetyl-CoA => acetate (M00579)
- Leucine biosynthesis, 2-oxoisovalerate => 2-oxoisocaproate (M00432)
- Fatty acid biosynthesis, initiation (M00082)
- Fatty acid biosynthesis, elongation (M00083)
- CAM (Crassulacean acid metabolism), dark (M00168)
- Pyruvate oxidation, pyruvate => acetyl-CoA (M00307)
- beta-Oxidation (M00087)
- Phosphatidylethanolamine (PE) biosynthesis, PA => PS => PE (M00093)
- Nitrogen fixation, nitrogen => ammonia (M00175)
- Arginine biosynthesis, ornithine => arginine (M00844)
- Siroheme biosynthesis, glutamyl-tRNA => siroheme (M00846)
- Glycogen degradation, glycogen => glucose-6P (M00855)
- dTDP-L-Rha biosynthesis, Glc-1P => dTDP-L-Rha (M00793)
- Glycogen biosynthesis, glucose-1P => glycogen/starch (M00854)
- Arginine succinyltransferase pathway, arginine => glutamate (M00879)
- Lipoic acid biosynthesis, plants and bacteria, octanoyl-ACP => dihydrolipoyl-E2/H (M00881)
- Molybdenum cofactor biosynthesis, GTP => molybdenum cofactor (M00880)
- Pyrimidine deoxyribonucleotide biosynthesis, UDP => dTTP (M00938)
- Pyrimidine degradation, uracil => 3-hydroxypropanoate (M00939)
- Proline degradation, proline => glutamate (M00970)
- Guanine ribonucleotide degradation, GMP => Urate (M00959)
- UDP-GlcNAc biosynthesis, prokaryotes, Fru-6P => UDP-GlcNAc (M00909)
- Adenine ribonucleotide degradation, AMP => Urate (M00958)
- Thiamine salvage pathway, HMP/HET => TMP (M00899)
- Ubiquinone biosynthesis, O2-independent, prokaryotes, chorismate (+ polyprenyl-PP) => ubiquinol (M00989)
- UDP-MurNAc biosynthesis, Fru-6P => UDP-MurNAc (M00995)
- PreQ1 biosynthesis, GTP => 7-Aminomethyl-7-deazaguanine (M00988)
- UDP-GlcA/GalA biosynthesis, UDP-Glc => UDP-GlcA => UDP-GalA (M00999)
- Sulfoquinovose degradation, sulfoglycolytic Embden-Meyerhof pathway, beta-sulfoquinovose => (S)-DHPS (M01049)
- UDP-ManNAcA biosynthesis, UDP-GlcNAc => UDP-ManNAcA (M01014)
- dTDP-D-Fuc4NAc biosynthesis, Glc-1P => dTDP-D-Fuc4NAc (M01025)
- GDP-Man biosynthesis, Fru-6P => GDP-Man (M01000)
- GDP-6-deoxy-Tal biosynthesis, GDP-Man => GDP-6-deoxy-Tal (M01019)

## Related pathways
- Glycolysis / Gluconeogenesis; Citrate cycle (TCA cycle); Pentose phosphate pathway; Pentose and glucuronate interconversions; Fructose and mannose metabolism; Galactose metabolism; Ascorbate and aldarate metabolism; Fatty acid biosynthesis; Fatty acid degradation; Ubiquinone and other terpenoid-quinone biosynthesis; Oxidative phosphorylation; Arginine biosynthesis; Purine metabolism; Pyrimidine metabolism; Alanine, aspartate and glutamate metabolism; Glycine, serine and threonine metabolism; Monobactam biosynthesis; Cysteine and methionine metabolism; Valine, leucine and isoleucine degradation; Valine, leucine and isoleucine biosynthesis; Lysine biosynthesis; Lysine degradation; Arginine and proline metabolism; Carbapenem biosynthesis; Histidine metabolism; Tyrosine metabolism; Phenylalanine metabolism; Chlorocyclohexane and chlorobenzene degradation; Benzoate degradation; Fluorobenzoate degradation; Tryptophan metabolism; Phenylalanine, tyrosine and tryptophan biosynthesis; Novobiocin biosynthesis; beta-Alanine metabolism; Taurine and hypotaurine metabolism; Phosphonate and phosphinate metabolism; Selenocompound metabolism; Cyanoamino acid metabolism; D-Amino acid metabolism; Glutathione metabolism; Starch and sucrose metabolism; Other glycan degradation; Amino sugar and nucleotide sugar metabolism; Streptomycin biosynthesis; Polyketide sugar unit biosynthesis; Acarbose and validamycin biosynthesis; Lipopolysaccharide biosynthesis; O-Antigen nucleotide sugar biosynthesis; O-Antigen repeat unit biosynthesis; Exopolysaccharide biosynthesis; Peptidoglycan biosynthesis; Teichoic acid biosynthesis; Glycerolipid metabolism; Inositol phosphate metabolism; Glycerophospholipid metabolism; Ether lipid metabolism; alpha-Linolenic acid metabolism; Sphingolipid metabolism; Pyruvate metabolism; Xylene degradation; Toluene degradation; Chloroalkane and chloroalkene degradation; Naphthalene degradation; Aminobenzoate degradation; Glyoxylate and dicarboxylate metabolism; Nitrotoluene degradation; Propanoate metabolism; Butanoate metabolism; C5-Branched dibasic acid metabolism; One carbon pool by folate; Methane metabolism; Thiamine metabolism; Riboflavin metabolism; Vitamin B6 metabolism; Nicotinate and nicotinamide metabolism; Pantothenate and CoA biosynthesis; Biotin metabolism; Lipoic acid metabolism; Folate biosynthesis; Atrazine degradation; Porphyrin metabolism; Terpenoid backbone biosynthesis; Limonene degradation; Pinene, camphor and geraniol degradation; Nitrogen metabolism; Sulfur metabolism; Caprolactam degradation; Degradation of flavonoids; Biosynthesis of various plant secondary metabolites; Biosynthesis of unsaturated fatty acids
